Cardiolipin Biosynthesis CL(15:1(9Z)/15:1(9Z)/18:1(9Z)/24:0) (PW012302)

Organism: Saccharomyces cerevisiae S288C
Source: YMDB

Reactions of these enzymes among the pathway's metabolites
1. PA(15:1(9Z)/15:1(9Z)) + Hydrogen Ion + Cytidine triphosphate => Pyrophosphate + CDP-DG(15:1(9Z)/15:1(9Z)); enzyme: Phosphatidate cytidylyltransferase (CDS1), Phosphatidate cytidylyltransferase, mitochondrial (TAM41)
2. CDP-DG(15:1(9Z)/15:1(9Z)) + Glycerol 3-phosphate => PGP(15:1(9Z)/15:1(9Z)) + Hydrogen Ion + Cytidine monophosphate; enzyme: CDP-diacylglycerol--glycerol-3-phosphate 3-phosphatidyltransferase (PGS1)
3. PGP(15:1(9Z)/15:1(9Z)) + Water => Phosphate + PG(15:1(9Z)/15:1(9Z)); enzyme: Phosphatidylglycerophosphatase GEP4, mitochondrial (GEP4)
4. PG(15:1(9Z)/15:1(9Z)) + CDP-DG(18:1(9Z)/24:0) => Cytidine monophosphate + Hydrogen Ion + CL(15:1(9Z)/15:1(9Z)/18:1(9Z)/24:0); enzyme: Cardiolipin synthase (CRD1)
5. CL(15:1(9Z)/15:1(9Z)/18:1(9Z)/24:0) => 1-MLCL(0:0/16:0/16:0/16:0); enzyme: Cld1p (N1P9W4)
6. 2-MLCL(16:0/16:0/16:0/0:0) => CL(15:1(9Z)/15:1(9Z)/18:1(9Z)/24:0); enzyme: Taz1p (N1NWI7)

Proteins
Probable 1-acyl-sn-glycerol-3-phosphate acyltransferase (SLC1, YDL052C, P33333); Glycerol-3-phosphate O-acyltransferase 1 (GPT1, YBL011W, P32784); Glycerol-3-phosphate O-acyltransferase 2 (GPT2, YKR067W, P36148); Lysophospholipid acyltransferase (ALE1, YOR175C, Q08548); CDP-diacylglycerol--glycerol-3-phosphate 3-phosphatidyltransferase (PGS1, YCL004W, P25578); Phosphatidate cytidylyltransferase (CDS1, YBR029C, P38221); Cardiolipin synthase (CRD1, YDL142C, Q07560); Lipase 5 (TGL5, YOR081C, Q12043); Lipase 4 (TGL4, YKR089C, P36165); Phosphatidylglycerophosphatase GEP4, mitochondrial (GEP4, YHR100C, P38812); Taz1p (N1NWI7); Cld1p (N1P9W4); Mitochondrial distribution and morphology protein 35 (MDM35, YKL053C-A, O60200); Mitochondrial distribution and morphology protein 10 (MDM10, YAL010C, P18409); Maintenance of mitochondrial morphology protein 1 (MMM1, YLL006W, P41800); Mitochondrial distribution and morphology protein 34 (MDM34, YGL219C, P53083); Phosphatidate cytidylyltransferase, mitochondrial (TAM41, YGR046W, P53230); Protein UPS1, mitochondrial (UPS1, YLR193C, Q05776); Lysophosphatidic acid:oleoyl-CoA acyltransferase 1 (LOA1, YPR139C, Q06508); Mitochondrial distribution and morphology protein 12 (MDM12, YOL009C, Q92328)

Metabolites
Coenzyme A; Glycerol 3-phosphate; Pyrophosphate; LPA(16:0/0:0); Cytidine triphosphate; Palmityl-CoA; Dihydroxyacetone phosphate; Cytidine monophosphate; NADPH; NADP; hexadec-2-enoyl-CoA; palmitoyl-CoA; hydron; water; phosphate; PA(16:0/16:1(9Z)); CL(15:1(9Z)/15:1(9Z)/18:1(9Z)/24:0); 1-MLCL(0:0/16:0/16:0/16:0); 2-MLCL(16:0/16:0/16:0/0:0); CDP-DG(15:1(9Z)/15:1(9Z)); CDP-DG(18:1(9Z)/24:0); PA(15:1(9Z)/15:1(9Z)); PGP(15:1(9Z)/15:1(9Z)); PG(15:1(9Z)/15:1(9Z)); Glycerone phosphate